Mergem of  translated to metanetx (mergem v1.1.0) (natJimenez/eukaryo_methods), a genome-scale metabolic model of an organism or community that the file does not name: subsystems with one or two reactions (part 10 of 11)

- 2-chloro-cis-dienelactone + H2O -> H+ + 2-chloromaleylacetate in the cytosol. 2-chloro-cis-dienelactone hydrolase, encoded by gp_EGW__ZERO____FIVE____TWO____TWO____SEVEN______FOUR____SIX______ONE__.
Subsystem: 3,5-dichlorocatechol degradation

- trans-dienelactone + H2O -> H+ + 2-maleylacetate in the cytosol. trans-4-carboxymethylenebut-2-en-4-olide lactonohydrolase, encoded by gp_EGW__ZERO____FIVE____TWO____TWO____SEVEN______FOUR____SIX______ONE__.
Subsystem: 3-chlorocatechol degradation I (ortho)

- 5-chloro-trans-dienelactone + H2O -> 5-chloromaleylacetate + H+ in the cytosol. 5-chloro-trans-dienelactone hydrolase, encoded by gp_EGW__ZERO____FIVE____TWO____TWO____SEVEN______FOUR____SIX______ONE__.
Subsystem: 4,5-dichlorocatechol degradation

- 2,5-dichloro-trans-dienelactone + H2O -> 2,5-dichloromaleylacetate + H+ in the cytosol. 2,5-dichloro-trans-dienelactone hydrolase, encoded by gp_EGW__ZERO____FIVE____TWO____TWO____SEVEN______FOUR____SIX______ONE__.
Subsystem: 3,4,6-trichlorocatechol degradation

- 3-oxopropanoate + CoA + NAD(P)+ -> acetyl-CoA + CO2 + NAD(P)H in the cytosol. malonate-semialdehyde dehydrogenase, encoded by gp_EGW__ZERO____ONE____SIX____FIVE____THREE______FOUR____SIX______ONE__.
Subsystem: acrylate degradation

- H+ + L-tyrosine -> CO2 + tyramine in the cytosol. L-tyrosine decarboxylase, encoded by gp_EGW__ZERO____SEVEN____SEVEN____THREE____ZERO______FOUR____SIX______ONE__ or gp_EGW__ZERO____NINE____FOUR____FOUR____THREE______FOUR____SIX______ONE__ or gp_EGW__ZERO____FOUR____NINE____NINE____FIVE______FOUR____SIX______ONE__.
- tyramine + (6R)-L-erythro-5,6,7,8-tetrahydrobiopterin + oxygen -> dopamine + (6R)-4a-hydroxy-tetrahydrobiopterin in the cytosol. RXN-9978, encoded by gp_EGW__ZERO____EIGHT____FOUR____SEVEN____SIX______FOUR____SIX______ONE__.
Subsystem: (S)-reticuline biosynthesis II

- a guanine34 in tRNA + preQ1 -> a 7-aminomethyl-7-deazaguanosine34 in tRNA + guanine in the cytosol. tRNA-guanine transglycosylase, encoded by gp_EGV__NINE____SIX____ONE____EIGHT____FIVE______FOUR____SIX______ONE__ or gp_EGW__ZERO____THREE____FOUR____FOUR____FIVE______FOUR____SIX______ONE__.
Subsystem: queuosine biosynthesis

- H+ + methylglyoxal + NADPH -> hydroxyacetone + NADP+ in the cytosol. methylglyoxal reductase, encoded by gp_EGW__ONE____FOUR____ZERO____FIVE____ONE______FOUR____SIX______ONE__ or gp_EGW__ZERO____ZERO____SIX____TWO____THREE______FOUR____SIX______ONE__ or gp_EGV__NINE____FOUR____FIVE____NINE____ZERO______FOUR____SIX______ONE__ or gp_EGV__NINE____EIGHT____EIGHT____ZERO____EIGHT______FOUR____SIX______ONE__ or gp_EGV__NINE____FIVE____ZERO____NINE____THREE______FOUR____SIX______ONE__ or gp_EGW__ZERO____ONE____THREE____NINE____THREE______FOUR____SIX______ONE__ or gp_EGV__NINE____FIVE____ZERO____NINE____FOUR______FOUR____SIX______ONE__ or gp_EGV__NINE____SIX____EIGHT____THREE____NINE______FOUR____SIX______ONE__ or gp_EGV__NINE____SIX____EIGHT____FOUR____ZERO______FOUR____SIX______ONE__ or gp_EGW__ONE____FOUR____ZERO____FIVE____THREE______FOUR____SIX______ONE__ or gp_EGW__ONE____FOUR____ZERO____FIVE____TWO______FOUR____SIX______ONE__.
Subsystem: methylglyoxal degradation III

- H+ + methylglyoxal + NADPH -> hydroxyacetone + NADP+ in the cytosol. methylglyoxal reductase, encoded by gp_EGW__ONE____FOUR____ZERO____FIVE____ONE______FOUR____SIX______ONE__ or gp_EGW__ZERO____ZERO____SIX____TWO____THREE______FOUR____SIX______ONE__ or gp_EGV__NINE____FOUR____FIVE____NINE____ZERO______FOUR____SIX______ONE__ or gp_EGV__NINE____EIGHT____EIGHT____ZERO____EIGHT______FOUR____SIX______ONE__ or gp_EGV__NINE____FIVE____ZERO____NINE____THREE______FOUR____SIX______ONE__ or gp_EGW__ZERO____ONE____THREE____NINE____THREE______FOUR____SIX______ONE__ or gp_EGV__NINE____FIVE____ZERO____NINE____FOUR______FOUR____SIX______ONE__ or gp_EGV__NINE____SIX____EIGHT____THREE____NINE______FOUR____SIX______ONE__ or gp_EGV__NINE____SIX____EIGHT____FOUR____ZERO______FOUR____SIX______ONE__ or gp_EGW__ONE____FOUR____ZERO____FIVE____THREE______FOUR____SIX______ONE__ or gp_EGW__ONE____FOUR____ZERO____FIVE____TWO______FOUR____SIX______ONE__.
Subsystem: detoxification of reactive carbonyls in chloroplasts

- acetyl-CoA + a [carboxyl-carrier protein dimer]-N6-carboxybiotinyl-L-lysine -> malonyl-CoA + a [biotin carboxyl-carrier-protein dimer]-N6-biotinyl-L-lysine in the cytosol. acetyl-CoA carboxyltransferase, encoded by gp_EGV__NINE____FOUR____NINE____TWO____ZERO______FOUR____SIX______ONE__ or gp_EGW__ONE____ZERO____SIX____TWO____ONE______FOUR____SIX______ONE__ or gp_EGV__NINE____SIX____SEVEN____ZERO____FOUR______FOUR____SIX______ONE__ or gp_EGV__NINE____SEVEN____THREE____SEVEN____TWO______FOUR____SIX______ONE__.
Subsystem: candicidin biosynthesis

- a [lipoyl-carrier protein]-L-lysine + octanoate + ATP -> a [lipoyl-carrier protein] N6-octanoyl-L-lysine + AMP + diphosphate + H+ in the cytosol. lipoate-protein ligase, encoded by gp_EGW__ONE____ZERO____NINE____ZERO____FOUR______FOUR____SIX______ONE__.
- 2 S-adenosyl-L-methionine + a [lipoyl-carrier protein] N6-octanoyl-L-lysine + an [Fe-S] cluster scaffold protein carrying a [4Fe-4S]+2 cluster + 6 H+ + 2 a reduced ferredoxin [iron-sulfur] cluster -> a [lipoyl-carrier protein] N6-[(R)-dihydrolipoyl]-L-lysine + 2 5'-deoxyadenosine + 2 L-methionine + an [Fe-S] cluster scaffold protein + 2 sulfide(2-) + 4 Fe2+ + 2 an oxidized ferredoxin [iron-sulfur] cluster in the cytosol. lipoyl synthase, encoded by gp_EGW__ONE____FOUR____ONE____ZERO____EIGHT______FOUR____SIX______ONE__.
Subsystem: lipoate biosynthesis and incorporation II

- hydrogencarbonate + H+ <-> CO2 + H2O in the cytosol. carbonic anhydrase, encoded by gp_EGV__NINE____THREE____FIVE____ZERO____ZERO______FOUR____SIX______ONE__ or gp_EGV__NINE____THREE____FIVE____ZERO____ONE______FOUR____SIX______ONE__ or gp_EGV__NINE____THREE____FIVE____ZERO____TWO______FOUR____SIX______ONE__ or gp_EGW__ONE____FOUR____SIX____FIVE____ZERO______FOUR____SIX______ONE__ or gp_EGW__ZERO____EIGHT____TWO____SIX____TWO______FOUR____SIX______ONE__ or gp_EGW__ZERO____SEVEN____EIGHT____EIGHT____THREE______FOUR____SIX______ONE__ or gp_EGV__NINE____FOUR____NINE____THREE____ZERO______FOUR____SIX______ONE__ or gp_EGV__NINE____EIGHT____FIVE____EIGHT____SIX______FOUR____SIX______ONE__ or gp_EGV__NINE____SEVEN____SIX____ONE____FIVE______FOUR____SIX______ONE__ or gp_EGW__ZERO____SEVEN____EIGHT____EIGHT____ONE______FOUR____SIX______ONE__ or gp_EGW__ZERO____FIVE____EIGHT____FIVE____ZERO______FOUR____SIX______ONE__ or gp_EGV__NINE____FOUR____ZERO____NINE____TWO______FOUR____SIX______ONE__ or gp_EGW__ZERO____SEVEN____ONE____FIVE____EIGHT______FOUR____SIX______ONE__ or gp_EGV__NINE____THREE____FIVE____ZERO____THREE______FOUR____SIX______ONE__.
Subsystem: CO2 fixation into oxaloacetate (anaplerotic)

- hydrogencarbonate + H+ <-> CO2 + H2O in the cytosol. carbonic anhydrase, encoded by gp_EGV__NINE____THREE____FIVE____ZERO____ZERO______FOUR____SIX______ONE__ or gp_EGV__NINE____THREE____FIVE____ZERO____ONE______FOUR____SIX______ONE__ or gp_EGV__NINE____THREE____FIVE____ZERO____TWO______FOUR____SIX______ONE__ or gp_EGW__ONE____FOUR____SIX____FIVE____ZERO______FOUR____SIX______ONE__ or gp_EGW__ZERO____EIGHT____TWO____SIX____TWO______FOUR____SIX______ONE__ or gp_EGW__ZERO____SEVEN____EIGHT____EIGHT____THREE______FOUR____SIX______ONE__ or gp_EGV__NINE____FOUR____NINE____THREE____ZERO______FOUR____SIX______ONE__ or gp_EGV__NINE____EIGHT____FIVE____EIGHT____SIX______FOUR____SIX______ONE__ or gp_EGV__NINE____SEVEN____SIX____ONE____FIVE______FOUR____SIX______ONE__ or gp_EGW__ZERO____SEVEN____EIGHT____EIGHT____ONE______FOUR____SIX______ONE__ or gp_EGW__ZERO____FIVE____EIGHT____FIVE____ZERO______FOUR____SIX______ONE__ or gp_EGV__NINE____FOUR____ZERO____NINE____TWO______FOUR____SIX______ONE__ or gp_EGW__ZERO____SEVEN____ONE____FIVE____EIGHT______FOUR____SIX______ONE__ or gp_EGV__NINE____THREE____FIVE____ZERO____THREE______FOUR____SIX______ONE__.
Subsystem: cyanate degradation

- GlcNAc-1,6-anhMurNAc-L-Ala-γ-D-Glu-DAP-D-Ala + H2O -> N-acetyl-β-D-glucosamine-1,6-anhydro-N-acetyl-β-D-muramate + L-alanyl-γ-D-glutamyl-meso-2,6-diaminopimeloyl-D-alanine in the cytosol. N-acetylmuramoyl-L-alanine amidase, encoded by gp_EGV__NINE____FIVE____FOUR____NINE____ZERO______FOUR____SIX______ONE__.
Subsystem: peptidoglycan recycling II

- a ubiquinone + sn-glycerol 3-phosphate -> an ubiquinol + glycerone phosphate in the cytosol. sn-glycerol 3-phosphate:ubiquinone oxidoreductase, encoded by gp_EGV__NINE____THREE____SIX____ZERO____FIVE______FOUR____SIX______ONE__ or gp_EGW__ZERO____FIVE____SEVEN____ZERO____ONE______FOUR____SIX______ONE__ or gp_EGV__NINE____ONE____SEVEN____SEVEN____SEVEN______FOUR____SIX______ONE__ or gp_EGV__NINE____FOUR____FOUR____FIVE____NINE______FOUR____SIX______ONE__.
Subsystem: glycerol-3-phosphate to cytochrome bo oxidase electron transfer

- α-L-fucopyranose <-> β-L-fucopyranose in the cytosol. L-fucose mutarotase, encoded by gp_EGW__ONE____ONE____FOUR____TWO____EIGHT______FOUR____SIX______ONE__.
Subsystem: fucose degradation

- a ubiquinone + NADH + H+ -> an ubiquinol + NAD+ in the cytosol. NADH dehydrogenase (ubiquinone), encoded by gp_EGW__ZERO____ZERO____ONE____FOUR____FOUR______FOUR____SIX______ONE__ or gp_EGV__NINE____EIGHT____FIVE____ZERO____FOUR______FOUR____SIX______ONE__ or gp_EGW__ZERO____TWO____NINE____ONE____SEVEN______FOUR____SIX______ONE__ or gp_EGW__ONE____FOUR____ONE____TWO____THREE______FOUR____SIX______ONE__ or gp_EGV__NINE____NINE____EIGHT____FOUR____NINE______FOUR____SIX______ONE__ or gp_EGW__ONE____TWO____THREE____SIX____EIGHT______FOUR____SIX______ONE__ or gp_EGV__NINE____SEVEN____THREE____SIX____EIGHT______FOUR____SIX______ONE__ or gp_EGW__ZERO____EIGHT____FIVE____TWO____EIGHT______FOUR____SIX______ONE__ or gp_EGV__NINE____NINE____FOUR____FOUR____TWO______FOUR____SIX______ONE__ or gp_EGV__NINE____FOUR____TWO____THREE____SIX______FOUR____SIX______ONE__ or gp_EGW__ZERO____FOUR____FOUR____THREE____SIX______FOUR____SIX______ONE__ or gp_EGW__ZERO____SEVEN____THREE____SIX____SEVEN______FOUR____SIX______ONE__ or gp_EGW__ZERO____NINE____SEVEN____TWO____SIX______FOUR____SIX______ONE__ or gp_EGV__NINE____FOUR____ONE____EIGHT____ZERO______FOUR____SIX______ONE__ or gp_EGW__ZERO____ZERO____FOUR____FOUR____NINE______FOUR____SIX______ONE__ or gp_EGV__NINE____FIVE____THREE____ZERO____ONE______FOUR____SIX______ONE__ or gp_EGV__NINE____TWO____SIX____SIX____TWO______FOUR____SIX______ONE__ or gp_EGW__ZERO____THREE____NINE____FIVE____THREE______FOUR____SIX______ONE__ or gp_EGW__ONE____ZERO____SEVEN____SEVEN____ONE______FOUR____SIX______ONE__ or gp_EGW__ZERO____ZERO____TWO____ONE____TWO______FOUR____SIX______ONE__ or gp_EGW__ONE____ZERO____SIX____EIGHT____ZERO______FOUR____SIX______ONE__ or gp_EGV__NINE____TWO____ONE____EIGHT____TWO______FOUR____SIX______ONE__ or gp_EGV__NINE____NINE____FOUR____NINE____EIGHT______FOUR____SIX______ONE__ or gp_EGW__ZERO____NINE____TWO____FIVE____FOUR______FOUR____SIX______ONE__ or gp_EGW__ONE____FOUR____SEVEN____FIVE____NINE______FOUR____SIX______ONE__ or gp_EGW__ZERO____TWO____THREE____FIVE____FOUR______FOUR____SIX______ONE__ or gp_EGW__ONE____FOUR____NINE____THREE____SEVEN______FOUR____SIX______ONE__ or gp_EGW__ZERO____SEVEN____ZERO____ZERO____NINE______FOUR____SIX______ONE__ or gp_EGV__NINE____TWO____ZERO____FIVE____FIVE______FOUR____SIX______ONE__ or gp_EGV__NINE____ONE____SIX____SIX____SIX______FOUR____SIX______ONE__ or gp_EGV__NINE____SEVEN____ZERO____FIVE____SEVEN______FOUR____SIX______ONE__ or gp_EGW__ONE____TWO____THREE____SIX____TWO______FOUR____SIX______ONE__ or gp_EGW__ZERO____ZERO____SIX____FIVE____NINE______FOUR____SIX______ONE__ or gp_EGV__NINE____EIGHT____THREE____FIVE____EIGHT______FOUR____SIX______ONE__ or gp_EGW__ZERO____EIGHT____FIVE____SIX____FOUR______FOUR____SIX______ONE__ or gp_EGW__ZERO____THREE____EIGHT____EIGHT____TWO______FOUR____SIX______ONE__.
Subsystem: NADH to cytochrome bd oxidase electron transfer II

- a ubiquinone + NADH + H+ -> an ubiquinol + NAD+ in the cytosol. NADH dehydrogenase (ubiquinone), encoded by gp_EGW__ZERO____ZERO____ONE____FOUR____FOUR______FOUR____SIX______ONE__ or gp_EGV__NINE____EIGHT____FIVE____ZERO____FOUR______FOUR____SIX______ONE__ or gp_EGW__ZERO____TWO____NINE____ONE____SEVEN______FOUR____SIX______ONE__ or gp_EGW__ONE____FOUR____ONE____TWO____THREE______FOUR____SIX______ONE__ or gp_EGV__NINE____NINE____EIGHT____FOUR____NINE______FOUR____SIX______ONE__ or gp_EGW__ONE____TWO____THREE____SIX____EIGHT______FOUR____SIX______ONE__ or gp_EGV__NINE____SEVEN____THREE____SIX____EIGHT______FOUR____SIX______ONE__ or gp_EGW__ZERO____EIGHT____FIVE____TWO____EIGHT______FOUR____SIX______ONE__ or gp_EGV__NINE____NINE____FOUR____FOUR____TWO______FOUR____SIX______ONE__ or gp_EGV__NINE____FOUR____TWO____THREE____SIX______FOUR____SIX______ONE__ or gp_EGW__ZERO____FOUR____FOUR____THREE____SIX______FOUR____SIX______ONE__ or gp_EGW__ZERO____SEVEN____THREE____SIX____SEVEN______FOUR____SIX______ONE__ or gp_EGW__ZERO____NINE____SEVEN____TWO____SIX______FOUR____SIX______ONE__ or gp_EGV__NINE____FOUR____ONE____EIGHT____ZERO______FOUR____SIX______ONE__ or gp_EGW__ZERO____ZERO____FOUR____FOUR____NINE______FOUR____SIX______ONE__ or gp_EGV__NINE____FIVE____THREE____ZERO____ONE______FOUR____SIX______ONE__ or gp_EGV__NINE____TWO____SIX____SIX____TWO______FOUR____SIX______ONE__ or gp_EGW__ZERO____THREE____NINE____FIVE____THREE______FOUR____SIX______ONE__ or gp_EGW__ONE____ZERO____SEVEN____SEVEN____ONE______FOUR____SIX______ONE__ or gp_EGW__ZERO____ZERO____TWO____ONE____TWO______FOUR____SIX______ONE__ or gp_EGW__ONE____ZERO____SIX____EIGHT____ZERO______FOUR____SIX______ONE__ or gp_EGV__NINE____TWO____ONE____EIGHT____TWO______FOUR____SIX______ONE__ or gp_EGV__NINE____NINE____FOUR____NINE____EIGHT______FOUR____SIX______ONE__ or gp_EGW__ZERO____NINE____TWO____FIVE____FOUR______FOUR____SIX______ONE__ or gp_EGW__ONE____FOUR____SEVEN____FIVE____NINE______FOUR____SIX______ONE__ or gp_EGW__ZERO____TWO____THREE____FIVE____FOUR______FOUR____SIX______ONE__ or gp_EGW__ONE____FOUR____NINE____THREE____SEVEN______FOUR____SIX______ONE__ or gp_EGW__ZERO____SEVEN____ZERO____ZERO____NINE______FOUR____SIX______ONE__ or gp_EGV__NINE____TWO____ZERO____FIVE____FIVE______FOUR____SIX______ONE__ or gp_EGV__NINE____ONE____SIX____SIX____SIX______FOUR____SIX______ONE__ or gp_EGV__NINE____SEVEN____ZERO____FIVE____SEVEN______FOUR____SIX______ONE__ or gp_EGW__ONE____TWO____THREE____SIX____TWO______FOUR____SIX______ONE__ or gp_EGW__ZERO____ZERO____SIX____FIVE____NINE______FOUR____SIX______ONE__ or gp_EGV__NINE____EIGHT____THREE____FIVE____EIGHT______FOUR____SIX______ONE__ or gp_EGW__ZERO____EIGHT____FIVE____SIX____FOUR______FOUR____SIX______ONE__ or gp_EGW__ZERO____THREE____EIGHT____EIGHT____TWO______FOUR____SIX______ONE__.
Subsystem: NADH to cytochrome bo oxidase electron transfer II

- a ubiquinone + NADH + H+ -> an ubiquinol + NAD+ in the cytosol. NADH dehydrogenase (ubiquinone), encoded by gp_EGW__ZERO____ZERO____ONE____FOUR____FOUR______FOUR____SIX______ONE__ or gp_EGV__NINE____EIGHT____FIVE____ZERO____FOUR______FOUR____SIX______ONE__ or gp_EGW__ZERO____TWO____NINE____ONE____SEVEN______FOUR____SIX______ONE__ or gp_EGW__ONE____FOUR____ONE____TWO____THREE______FOUR____SIX______ONE__ or gp_EGV__NINE____NINE____EIGHT____FOUR____NINE______FOUR____SIX______ONE__ or gp_EGW__ONE____TWO____THREE____SIX____EIGHT______FOUR____SIX______ONE__ or gp_EGV__NINE____SEVEN____THREE____SIX____EIGHT______FOUR____SIX______ONE__ or gp_EGW__ZERO____EIGHT____FIVE____TWO____EIGHT______FOUR____SIX______ONE__ or gp_EGV__NINE____NINE____FOUR____FOUR____TWO______FOUR____SIX______ONE__ or gp_EGV__NINE____FOUR____TWO____THREE____SIX______FOUR____SIX______ONE__ or gp_EGW__ZERO____FOUR____FOUR____THREE____SIX______FOUR____SIX______ONE__ or gp_EGW__ZERO____SEVEN____THREE____SIX____SEVEN______FOUR____SIX______ONE__ or gp_EGW__ZERO____NINE____SEVEN____TWO____SIX______FOUR____SIX______ONE__ or gp_EGV__NINE____FOUR____ONE____EIGHT____ZERO______FOUR____SIX______ONE__ or gp_EGW__ZERO____ZERO____FOUR____FOUR____NINE______FOUR____SIX______ONE__ or gp_EGV__NINE____FIVE____THREE____ZERO____ONE______FOUR____SIX______ONE__ or gp_EGV__NINE____TWO____SIX____SIX____TWO______FOUR____SIX______ONE__ or gp_EGW__ZERO____THREE____NINE____FIVE____THREE______FOUR____SIX______ONE__ or gp_EGW__ONE____ZERO____SEVEN____SEVEN____ONE______FOUR____SIX______ONE__ or gp_EGW__ZERO____ZERO____TWO____ONE____TWO______FOUR____SIX______ONE__ or gp_EGW__ONE____ZERO____SIX____EIGHT____ZERO______FOUR____SIX______ONE__ or gp_EGV__NINE____TWO____ONE____EIGHT____TWO______FOUR____SIX______ONE__ or gp_EGV__NINE____NINE____FOUR____NINE____EIGHT______FOUR____SIX______ONE__ or gp_EGW__ZERO____NINE____TWO____FIVE____FOUR______FOUR____SIX______ONE__ or gp_EGW__ONE____FOUR____SEVEN____FIVE____NINE______FOUR____SIX______ONE__ or gp_EGW__ZERO____TWO____THREE____FIVE____FOUR______FOUR____SIX______ONE__ or gp_EGW__ONE____FOUR____NINE____THREE____SEVEN______FOUR____SIX______ONE__ or gp_EGW__ZERO____SEVEN____ZERO____ZERO____NINE______FOUR____SIX______ONE__ or gp_EGV__NINE____TWO____ZERO____FIVE____FIVE______FOUR____SIX______ONE__ or gp_EGV__NINE____ONE____SIX____SIX____SIX______FOUR____SIX______ONE__ or gp_EGV__NINE____SEVEN____ZERO____FIVE____SEVEN______FOUR____SIX______ONE__ or gp_EGW__ONE____TWO____THREE____SIX____TWO______FOUR____SIX______ONE__ or gp_EGW__ZERO____ZERO____SIX____FIVE____NINE______FOUR____SIX______ONE__ or gp_EGV__NINE____EIGHT____THREE____FIVE____EIGHT______FOUR____SIX______ONE__ or gp_EGW__ZERO____EIGHT____FIVE____SIX____FOUR______FOUR____SIX______ONE__ or gp_EGW__ZERO____THREE____EIGHT____EIGHT____TWO______FOUR____SIX______ONE__.
Subsystem: nitrate reduction VIIIb (dissimilatory)

- prenyl diphosphate + an adenosine37 in tRNA -> N6-dimethylallyladenosine37 in tRNA + diphosphate in the cytosol. tRNA dimethylallyltransferase, encoded by gp_EGV__NINE____TWO____FIVE____EIGHT____FIVE______FOUR____SIX______ONE__ or gp_EGV__NINE____TWO____FIVE____EIGHT____FOUR______FOUR____SIX______ONE__.
Subsystem: cis-zeatin biosynthesis

- a ubiquinone + L-proline -> an ubiquinol + H+ + (S)-1-pyrroline-5-carboxylate in the cytosol. proline dehydrogenase, encoded by gp_EGW__ZERO____THREE____SIX____NINE____NINE______FOUR____SIX______ONE__ or gp_EGV__NINE____SEVEN____SIX____ZERO____SIX______FOUR____SIX______ONE__.
Subsystem: proline to cytochrome bo oxidase electron transfer

- prenol + ATP -> prenyl phosphate + ADP + H+ in the cytosol. isopentenol kinase, encoded by gp_EGW__ONE____THREE____SEVEN____EIGHT____ZERO______FOUR____SIX______ONE__ or gp_EGW__ONE____THREE____SEVEN____SEVEN____NINE______FOUR____SIX______ONE__ or gp_EGW__ONE____FOUR____ZERO____FOUR____TWO______FOUR____SIX______ONE__ or gp_EGW__ONE____TWO____THREE____SIX____ZERO______FOUR____SIX______ONE__ or gp_EGW__ZERO____TWO____TWO____FOUR____ZERO______FOUR____SIX______ONE__ or gp_EGV__NINE____SEVEN____EIGHT____SEVEN____ZERO______FOUR____SIX______ONE__.
Subsystem: prenylated FMNH2 biosynthesis

- xanthine + NAD+ + H2O <-> urate + NADH + H+ in the cytosol. xanthine:NAD+ oxidoreductase, encoded by gp_EGW__ZERO____NINE____TWO____NINE____THREE______FOUR____SIX______ONE__ or gp_EGW__ONE____ONE____NINE____SEVEN____SEVEN______FOUR____SIX______ONE__ or gp_EGV__NINE____NINE____FOUR____FIVE____ZERO______FOUR____SIX______ONE__ or gp_EGW__ONE____ONE____NINE____SEVEN____EIGHT______FOUR____SIX______ONE__ or gp_EGV__NINE____TWO____ONE____SEVEN____SIX______FOUR____SIX______ONE__ or gp_EGV__NINE____NINE____FOUR____FIVE____ONE______FOUR____SIX______ONE__.
Subsystem: theophylline degradation

- xanthine + NAD+ + H2O <-> urate + NADH + H+ in the cytosol. xanthine:NAD+ oxidoreductase, encoded by gp_EGW__ZERO____NINE____TWO____NINE____THREE______FOUR____SIX______ONE__ or gp_EGW__ONE____ONE____NINE____SEVEN____SEVEN______FOUR____SIX______ONE__ or gp_EGV__NINE____NINE____FOUR____FIVE____ZERO______FOUR____SIX______ONE__ or gp_EGW__ONE____ONE____NINE____SEVEN____EIGHT______FOUR____SIX______ONE__ or gp_EGV__NINE____TWO____ONE____SEVEN____SIX______FOUR____SIX______ONE__ or gp_EGV__NINE____NINE____FOUR____FIVE____ONE______FOUR____SIX______ONE__.
Subsystem: caffeine degradation III (bacteria, via demethylation)

- an octanoyl-[acp] + a [lipoyl-carrier protein]-L-lysine -> a [lipoyl-carrier protein] N6-octanoyl-L-lysine + a soluble [acyl-carrier protein] + H+ in the cytosol. octanoyl transferase, encoded by gp_EGW__ZERO____SEVEN____TWO____ONE____ZERO______FOUR____SIX______ONE__ or gp_EGV__NINE____SIX____ZERO____FOUR____TWO______FOUR____SIX______ONE__.
- 2 S-adenosyl-L-methionine + a [lipoyl-carrier protein] N6-octanoyl-L-lysine + an [Fe-S] cluster scaffold protein carrying a [4Fe-4S]+2 cluster + 6 H+ + 2 a reduced ferredoxin [iron-sulfur] cluster -> a [lipoyl-carrier protein] N6-[(R)-dihydrolipoyl]-L-lysine + 2 5'-deoxyadenosine + 2 L-methionine + an [Fe-S] cluster scaffold protein + 2 sulfide(2-) + 4 Fe2+ + 2 an oxidized ferredoxin [iron-sulfur] cluster in the cytosol. lipoyl synthase, encoded by gp_EGW__ONE____FOUR____ONE____ZERO____EIGHT______FOUR____SIX______ONE__.
Subsystem: lipoate biosynthesis and incorporation I

- S-adenosyl-L-methionine + catechol -> guaiacol + S-adenosyl-L-homocysteine + H+ in the cytosol. catecho O-methyltransferase, encoded by gp_EGW__ONE____FOUR____THREE____SIX____ONE______FOUR____SIX______ONE__ or gp_EGW__ONE____FOUR____THREE____SIX____TWO______FOUR____SIX______ONE__ or gp_EGV__NINE____SEVEN____FIVE____NINE____FIVE______FOUR____SIX______ONE__.
Subsystem: guaiacol biosynthesis

- ATP + cerotoyl-CoA + hydrogencarbonate -> 2-carboxy-cerotoyl-CoA + ADP + phosphate + H+ in the cytosol. cerotoyl-CoA carboxylase, encoded by gp_EGW__ZERO____NINE____THREE____SIX____SIX______FOUR____SIX______ONE__ or gp_EGV__NINE____SIX____SEVEN____ZERO____FOUR______FOUR____SIX______ONE__.
Subsystem: mycolate biosynthesis

- fecosterol -> episterol in the cytosol. C-8 sterol isomerase, encoded by gp_EGW__ZERO____SIX____ONE____ONE____FOUR______FOUR____SIX______ONE__ or gp_EGW__ZERO____FOUR____SIX____ONE____FIVE______FOUR____SIX______ONE__.
Subsystem: ergosterol biosynthesis I

- S-adenosyl-L-methionine + 2-all trans-hexaprenyl-6-methoxyhydroquinone -> H+ + 2-all-trans-hexaprenyl-6-methoxy-3-methyl-1,4-benzoquinol + S-adenosyl-L-homocysteine in the cytosol. 2-hexaprenyl-6-methoxy-1,4-benzoquinol C-methyltransferase, encoded by gp_EGW__ONE____ZERO____FIVE____EIGHT____NINE______FOUR____SIX______ONE__.
Subsystem: ubiquinol-6 bypass biosynthesis (eukaryotic)

- S-adenosyl-L-methionine + a phosphatidyl-N-dimethylethanolamine -> H+ + a phosphatidylcholine + S-adenosyl-L-homocysteine in the cytosol. phosphatidyl-N-dimethylethanolamine N-methyltransferase, encoded by gp_EGV__NINE____EIGHT____NINE____FIVE____THREE______FOUR____SIX______ONE__.
Subsystem: phosphatidylcholine biosynthesis IV

- bupropion + a reduced [NADPH-hemoprotein reductase] + oxygen -> hydroxybupropion + an oxidized [NADPH-hemoprotein reductase] + H2O in the cytosol. bupropion hydroxylase, encoded by gp_EGV__NINE____NINE____ONE____TWO____TWO______FOUR____SIX______ONE__ or gp_EGW__ONE____FIVE____TWO____SEVEN____FIVE______FOUR____SIX______ONE__ or gp_EGW__ONE____ZERO____SIX____SEVEN____FOUR______FOUR____SIX______ONE__ or gp_EGW__ZERO____FOUR____EIGHT____ONE____FIVE______FOUR____SIX______ONE__ or gp_EGV__NINE____SEVEN____THREE____THREE____SEVEN______FOUR____SIX______ONE__ or gp_EGV__NINE____FIVE____FOUR____NINE____TWO______FOUR____SIX______ONE__ or gp_EGV__NINE____FOUR____FIVE____FIVE____SIX______FOUR____SIX______ONE__ or gp_EGW__ONE____TWO____FOUR____SEVEN____TWO______FOUR____SIX______ONE__ or gp_EGW__ONE____THREE____ONE____NINE____FOUR______FOUR____SIX______ONE__ or gp_EGW__ZERO____THREE____EIGHT____NINE____FOUR______FOUR____SIX______ONE__ or gp_EGW__ZERO____SIX____FOUR____TWO____SIX______FOUR____SIX______ONE__ or gp_EGW__ONE____ZERO____FIVE____FOUR____TWO______FOUR____SIX______ONE__ or gp_EGV__NINE____FIVE____FOUR____NINE____SIX______FOUR____SIX______ONE__ or gp_EGV__NINE____FOUR____FIVE____FIVE____NINE______FOUR____SIX______ONE__ or gp_EGW__ZERO____SIX____FOUR____TWO____FOUR______FOUR____SIX______ONE__ or gp_EGV__NINE____FIVE____FIVE____ZERO____ONE______FOUR____SIX______ONE__ or gp_EGW__ONE____TWO____EIGHT____ONE____SEVEN______FOUR____SIX______ONE__ or gp_EGV__NINE____FOUR____FIVE____FIVE____EIGHT______FOUR____SIX______ONE__ or gp_EGW__ONE____TWO____ONE____TWO____TWO______FOUR____SIX______ONE__ or gp_EGV__NINE____FIVE____FOUR____NINE____ONE______FOUR____SIX______ONE__ or gp_EGV__NINE____SIX____TWO____NINE____SIX______FOUR____SIX______ONE__ or gp_EGV__NINE____FOUR____FIVE____FIVE____FIVE______FOUR____SIX______ONE__ or gp_EGV__NINE____THREE____THREE____EIGHT____FOUR______FOUR____SIX______ONE__ or gp_EGW__ZERO____FOUR____ONE____SEVEN____EIGHT______FOUR____SIX______ONE__ or gp_EGV__NINE____FIVE____ONE____SEVEN____THREE______FOUR____SIX______ONE__ or gp_EGV__NINE____FOUR____FIVE____FIVE____SEVEN______FOUR____SIX______ONE__ or gp_EGW__ONE____TWO____ONE____TWO____ZERO______FOUR____SIX______ONE__ or gp_EGV__NINE____THREE____THREE____EIGHT____SIX______FOUR____SIX______ONE__ or gp_EGW__ZERO____FOUR____EIGHT____ONE____FOUR______FOUR____SIX______ONE__ or gp_EGW__ONE____THREE____ONE____NINE____FIVE______FOUR____SIX______ONE__ or gp_EGW__ONE____ZERO____SIX____SEVEN____FIVE______FOUR____SIX______ONE__ or gp_EGV__NINE____FIVE____EIGHT____NINE____FIVE______FOUR____SIX______ONE__ or gp_EGW__ONE____TWO____EIGHT____ONE____EIGHT______FOUR____SIX______ONE__ or gp_EGV__NINE____FIVE____FOUR____NINE____FOUR______FOUR____SIX______ONE__ or gp_EGV__NINE____FIVE____EIGHT____NINE____THREE______FOUR____SIX______ONE__ or gp_EGW__ZERO____SIX____FOUR____TWO____FIVE______FOUR____SIX______ONE__ or gp_EGV__NINE____FIVE____FOUR____NINE____THREE______FOUR____SIX______ONE__ or gp_EGW__ZERO____TWO____ZERO____NINE____EIGHT______FOUR____SIX______ONE__ or gp_EGW__ZERO____TWO____ZERO____NINE____SEVEN______FOUR____SIX______ONE__ or gp_EGW__ONE____FOUR____ONE____FOUR____FOUR______FOUR____SIX______ONE__ or gp_EGV__NINE____SEVEN____THREE____THREE____FIVE______FOUR____SIX______ONE__ or gp_EGV__NINE____FOUR____TWO____TWO____SIX______FOUR____SIX______ONE__ or gp_EGW__ONE____ZERO____SIX____SEVEN____THREE______FOUR____SIX______ONE__ or gp_EGW__ONE____TWO____FOUR____SEVEN____ONE______FOUR____SIX______ONE__ or gp_EGW__ONE____FOUR____EIGHT____ONE____SIX______FOUR____SIX______ONE__ or gp_EGW__ONE____ZERO____SIX____SEVEN____EIGHT______FOUR____SIX______ONE__ or gp_EGW__ONE____ZERO____FIVE____FOUR____ZERO______FOUR____SIX______ONE__ or gp_EGW__ONE____FOUR____ONE____FOUR____FIVE______FOUR____SIX______ONE__ or gp_EGW__ONE____ZERO____FIVE____FOUR____FIVE______FOUR____SIX______ONE__ or gp_EGV__NINE____FIVE____ONE____SEVEN____TWO______FOUR____SIX______ONE__ or gp_EGW__ZERO____SIX____FOUR____TWO____TWO______FOUR____SIX______ONE__ or gp_EGV__NINE____FOUR____FIVE____FIVE____FOUR______FOUR____SIX______ONE__ or gp_EGV__NINE____NINE____ONE____TWO____THREE______FOUR____SIX______ONE__ or gp_EGW__ZERO____SIX____FOUR____TWO____ZERO______FOUR____SIX______ONE__ or gp_EGW__ZERO____SIX____FOUR____TWO____THREE______FOUR____SIX______ONE__ or gp_EGW__ONE____ZERO____SIX____SEVEN____SIX______FOUR____SIX______ONE__ or gp_EGV__NINE____SEVEN____FIVE____TWO____SIX______FOUR____SIX______ONE__ or gp_EGW__ONE____ZERO____SIX____SEVEN____SEVEN______FOUR____SIX______ONE__ or gp_EGW__ONE____TWO____ONE____TWO____ONE______FOUR____SIX______ONE__ or gp_EGW__ONE____FOUR____EIGHT____ONE____FIVE______FOUR____SIX______ONE__ or gp_EGV__NINE____THREE____FIVE____ONE____FIVE______FOUR____SIX______ONE__ or gp_EGV__NINE____FIVE____ONE____SEVEN____FIVE______FOUR____SIX______ONE__ or gp_EGV__NINE____FIVE____EIGHT____NINE____FOUR______FOUR____SIX______ONE__ or gp_EGW__ONE____FOUR____ONE____SEVEN____NINE______FOUR____SIX______ONE__ or gp_EGV__NINE____FIVE____ONE____SEVEN____FOUR______FOUR____SIX______ONE__ or gp_EGW__ONE____TWO____ONE____EIGHT____SIX______FOUR____SIX______ONE__ or gp_EGW__ONE____ZERO____FIVE____FOUR____ONE______FOUR____SIX______ONE__.
Subsystem: bupropion degradation

- H+ + L-dopa -> dopamine + CO2 in the cytosol. dopa decarboxylase, encoded by gp_EGW__ZERO____SEVEN____SEVEN____THREE____ZERO______FOUR____SIX______ONE__ or gp_EGW__ZERO____NINE____FOUR____FOUR____THREE______FOUR____SIX______ONE__ or gp_EGW__ZERO____FOUR____NINE____NINE____FIVE______FOUR____SIX______ONE__.
- S-adenosyl-L-methionine + dopamine -> H+ + S-adenosyl-L-homocysteine + 3-methoxytyramine in the cytosol. catechol O-methyltransferase, encoded by gp_EGW__ONE____FOUR____THREE____SIX____ONE______FOUR____SIX______ONE__ or gp_EGW__ONE____FOUR____THREE____SIX____TWO______FOUR____SIX______ONE__ or gp_EGV__NINE____SEVEN____FIVE____NINE____FIVE______FOUR____SIX______ONE__.
Subsystem: betaxanthin biosynthesis

- H+ + L-dopa -> dopamine + CO2 in the cytosol. dopa decarboxylase, encoded by gp_EGW__ZERO____SEVEN____SEVEN____THREE____ZERO______FOUR____SIX______ONE__ or gp_EGW__ZERO____NINE____FOUR____FOUR____THREE______FOUR____SIX______ONE__ or gp_EGW__ZERO____FOUR____NINE____NINE____FIVE______FOUR____SIX______ONE__.
Subsystem: betaxanthin biosynthesis (via dopamine)

- 7-dehydrodesmosterol + NADPH + H+ -> desmosterol + NADP+ in the cytosol. 7-dehydrodesmosterol-reductase, encoded by gp_EGW__ZERO____ONE____NINE____TWO____SEVEN______FOUR____SIX______ONE__.
- 5α-cholesta-7,24-dien-3β-ol <-> zymosterol in the cytosol. Δ8Δ24-cholestadien-3β-ol Δ7-Δ8-isomerase, encoded by gp_EGW__ZERO____SIX____ONE____ONE____FOUR______FOUR____SIX______ONE__ or gp_EGW__ZERO____FOUR____SIX____ONE____FIVE______FOUR____SIX______ONE__.
Subsystem: cholesterol biosynthesis III (via desmosterol)

- acetaldehyde + H2O + NAD+ -> acetate + NADH + 2 H+ in the cytosol. aldehyde dehydrogenase (NAD+), encoded by gp_EGW__ZERO____SEVEN____NINE____ONE____SIX______FOUR____SIX______ONE__ or gp_EGW__ZERO____SIX____FIVE____FIVE____SIX______FOUR____SIX______ONE__ or gp_EGW__ZERO____FOUR____ZERO____ZERO____FOUR______FOUR____SIX______ONE__ or gp_EGW__ONE____TWO____FOUR____THREE____NINE______FOUR____SIX______ONE__ or gp_EGW__ZERO____FIVE____EIGHT____FIVE____EIGHT______FOUR____SIX______ONE__ or gp_EGV__NINE____TWO____NINE____ONE____ONE______FOUR____SIX______ONE__ or gp_EGW__ZERO____ONE____TWO____EIGHT____SIX______FOUR____SIX______ONE__ or gp_EGV__NINE____NINE____EIGHT____NINE____FIVE______FOUR____SIX______ONE__ or gp_EGW__ZERO____ONE____TWO____EIGHT____FIVE______FOUR____SIX______ONE__ or gp_EGV__NINE____SEVEN____SEVEN____ZERO____ONE______FOUR____SIX______ONE__ or gp_EGV__NINE____TWO____NINE____TWO____THREE______FOUR____SIX______ONE__ or gp_EGW__ZERO____TWO____FIVE____ONE____SIX______FOUR____SIX______ONE__ or gp_EGW__ONE____TWO____THREE____SIX____FOUR______FOUR____SIX______ONE__ or gp_EGV__NINE____THREE____EIGHT____FOUR____THREE______FOUR____SIX______ONE__ or gp_EGW__ONE____FOUR____TWO____THREE____NINE______FOUR____SIX______ONE__ or gp_EGW__ZERO____SEVEN____FOUR____THREE____ONE______FOUR____SIX______ONE__ or gp_EGV__NINE____ONE____NINE____FOUR____NINE______FOUR____SIX______ONE__ or gp_EGW__ONE____FOUR____TWO____EIGHT____TWO______FOUR____SIX______ONE__ or gp_EGW__ZERO____TWO____FIVE____ONE____SEVEN______FOUR____SIX______ONE__.
Subsystem: hypotaurine degradation

- pregnenolone + NAD+ <-> pregn-5-ene-3,20-dione + NADH + H+ in the cytosol. 3-beta-hydroxy-delta5-steroid dehydrogenase, encoded by gp_EGW__ZERO____NINE____TWO____ONE____THREE______FOUR____SIX______ONE__ or gp_EGV__NINE____FOUR____ONE____THREE____NINE______FOUR____SIX______ONE__ or gp_EGW__ZERO____THREE____TWO____THREE____EIGHT______FOUR____SIX______ONE__ or gp_EGW__ZERO____FIVE____ZERO____NINE____ONE______FOUR____SIX______ONE__ or gp_EGW__ZERO____NINE____TWO____ZERO____EIGHT______FOUR____SIX______ONE__ or gp_EGW__ZERO____THREE____EIGHT____SEVEN____THREE______FOUR____SIX______ONE__.
- pregn-5-ene-3,20-dione -> progesterone in the cytosol. steroid delta-isomerase, encoded by gp_EGW__ZERO____NINE____TWO____ZERO____EIGHT______FOUR____SIX______ONE__ or gp_EGW__ZERO____SIX____ONE____ONE____FOUR______FOUR____SIX______ONE__ or gp_EGW__ZERO____THREE____TWO____THREE____EIGHT______FOUR____SIX______ONE__ or gp_EGW__ZERO____NINE____TWO____ONE____THREE______FOUR____SIX______ONE__.
Subsystem: progesterone biosynthesis

- (6R)-L-erythro-5,6,7,8-tetrahydrobiopterin + oxygen + L-phenylalanine -> L-tyrosine + (6R)-4a-hydroxy-tetrahydrobiopterin in the cytosol. phenylalanine 4-monooxygenase, encoded by gp_EGW__ZERO____FIVE____ONE____FOUR____NINE______FOUR____SIX______ONE__ or gp_EGV__NINE____THREE____SEVEN____SIX____THREE______FOUR____SIX______ONE__ or gp_EGW__ZERO____FIVE____ONE____FOUR____EIGHT______FOUR____SIX______ONE__ or gp_EGV__NINE____THREE____TWO____FOUR____TWO______FOUR____SIX______ONE__ or gp_EGV__NINE____THREE____THREE____ZERO____FIVE______FOUR____SIX______ONE__.
Subsystem: L-tyrosine biosynthesis IV

- anandamide + H2O -> arachidonate + ethanolamine in the cytosol. anandamide amidohydrolase, encoded by gp_EGV__NINE____FOUR____FIVE____SEVEN____ONE______FOUR____SIX______ONE__.
Subsystem: anandamide degradation

- dopamine + H2O + oxygen -> 3,4-dihydroxyphenylacetaldehyde + ammonium + hydrogen peroxide in the cytosol. dopamine oxidase, encoded by gp_EGV__NINE____SEVEN____ZERO____NINE____ONE______FOUR____SIX______ONE__ or gp_EGW__ONE____FOUR____SEVEN____TWO____FIVE______FOUR____SIX______ONE__ or gp_EGV__NINE____SEVEN____ZERO____NINE____TWO______FOUR____SIX______ONE__.
- 3,4-dihydroxyphenylacetaldehyde + NAD+ + H2O -> 2 H+ + (3,4-dihydroxyphenyl)acetate + NADH in the cytosol. 3,4-dihydroxyphenylacetaldehyde dehydrogenase, encoded by gp_EGW__ZERO____SEVEN____NINE____ONE____SIX______FOUR____SIX______ONE__ or gp_EGW__ZERO____SIX____FIVE____FIVE____SIX______FOUR____SIX______ONE__ or gp_EGW__ZERO____FOUR____ZERO____ZERO____FOUR______FOUR____SIX______ONE__ or gp_EGW__ONE____TWO____FOUR____THREE____NINE______FOUR____SIX______ONE__ or gp_EGW__ZERO____FIVE____EIGHT____FIVE____EIGHT______FOUR____SIX______ONE__ or gp_EGV__NINE____TWO____NINE____ONE____ONE______FOUR____SIX______ONE__ or gp_EGW__ZERO____ONE____TWO____EIGHT____SIX______FOUR____SIX______ONE__ or gp_EGV__NINE____NINE____EIGHT____NINE____FIVE______FOUR____SIX______ONE__ or gp_EGW__ZERO____ONE____TWO____EIGHT____FIVE______FOUR____SIX______ONE__ or gp_EGV__NINE____SEVEN____SEVEN____ZERO____ONE______FOUR____SIX______ONE__ or gp_EGV__NINE____TWO____NINE____TWO____THREE______FOUR____SIX______ONE__ or gp_EGW__ZERO____TWO____FIVE____ONE____SIX______FOUR____SIX______ONE__ or gp_EGW__ONE____TWO____THREE____SIX____FOUR______FOUR____SIX______ONE__ or gp_EGV__NINE____THREE____EIGHT____FOUR____THREE______FOUR____SIX______ONE__ or gp_EGW__ONE____FOUR____TWO____THREE____NINE______FOUR____SIX______ONE__ or gp_EGW__ZERO____SEVEN____FOUR____THREE____ONE______FOUR____SIX______ONE__ or gp_EGV__NINE____ONE____NINE____FOUR____NINE______FOUR____SIX______ONE__ or gp_EGW__ONE____FOUR____TWO____EIGHT____TWO______FOUR____SIX______ONE__ or gp_EGW__ZERO____TWO____FIVE____ONE____SEVEN______FOUR____SIX______ONE__.
Subsystem: aromatic biogenic amine degradation (bacteria)

- thiamine phosphate + H2O -> thiamine + phosphate in the cytosol. acid phosphatase, encoded by gp_EGW__ZERO____FIVE____SIX____FIVE____TWO______FOUR____SIX______ONE__.
- thiamine + ATP -> H+ + thiamine diphosphate + AMP in the cytosol. thiamine pyrophosphokinase, encoded by gp_EGW__ONE____TWO____FIVE____FIVE____FIVE______FOUR____SIX______ONE__.
Subsystem: thiamine diphosphate biosynthesis IV (eukaryotes)